One subsystem of Model Exported from COBRA Toolbox (emilpaulitz/PCM), a genome-scale metabolic model of Synechocystis sp. PCC 6803: 8 reactions and 12 genes.

1. D-fructokinase // D-fructose(D-mannose)kinase // fructokinase // fructokinase (phosphorylating), EC 2.7.1.1
   ATP + D-Fructose <=> ADP + D-Fructose 6-phosphate + H+  (cytosol)
   Genes: COBRAProtein195 [slr1448]

2. mannose-6-phosphate isomerase, EC 5.4.2.8
   D-Mannose 6-phosphate <=> D-Fructose 6-phosphate  (cytosol)
   Genes: COBRAProtein196 [slr0493]

3. D-Fructose 1-phosphate D-glyceraldehyde-3-phosphate-lyase, EC 4.1.2.13
   D-Fructose 1-phosphate <=> Glycerone phosphate + D-Glyceraldehyde  (cytosol)
   Genes: COBRAProtein184 [sll0018] or COBRAProtein185 [slr0943]

4. phosphomannomutase, EC 5.4.2.8
   D-Mannose 1-phosphate <=> D-Mannose 6-phosphate  (cytosol)
   Genes: COBRAProtein197 [sll1496] or COBRAProtein198 [slr1334]

5. mannose-1-phosphate guanylyltransferase, EC 2.7.7.13
   GTP + H+ + D-Mannose 1-phosphate => GDP-mannose + Diphosphate  (cytosol)
   Genes: COBRAProtein197 [sll1496] or COBRAProtein199 [sll1558]

6. mannose-1-phosphate guanylyltransferase(GDP), EC 2.7.7.22
   GDP-mannose + Orthophosphate => GDP + H+ + D-Mannose 1-phosphate  (cytosol)
   Genes: COBRAProtein200 [sll1370] or COBRAProtein201 [slr2074]

7. GDP-D-mannose dehydratase, EC 4.2.1.47
   GDP-mannose => GDP-4-dehydro-6-deoxy-D-mannose + H2O  (cytosol)
   Genes: COBRAProtein732 [sll1212] or COBRAProtein733 [slr1072]

8. GDP-L-fucose synthase, EC 1.1.1.271
   GDP-4-dehydro-6-deoxy-D-mannose + H+ + NADPH <=> GDP-L-fucose + NADP+  (cytosol)
   Genes: COBRAProtein734 [sll1213]

Genes: COBRAProtein195, COBRAProtein196, COBRAProtein197, COBRAProtein198, COBRAProtein199, COBRAProtein200, COBRAProtein201, COBRAProtein732, COBRAProtein733, COBRAProtein734, COBRAProtein184, COBRAProtein185

Subsystem: Fructose and mannose metabolism